Glycolysis / Gluconeogenesis in an organism or community that the file does not name
Subsystem of S. cerevisiae genome-scale model (GargoyleLizy/HPC_Python_parallel_subp), a genome-scale metabolic model of an organism or community that the file does not name. It holds 36 reactions.

reaction | equation | compartment | EC | gene rule | PMID
Glucokinase GLK1 | alpha-D-glucose + ATP => ADP + alpha-D-glucose 6-phosphate | c | 2.7.1.2 | - | -
Glucose-6-phosphate isomerase | alpha-D-glucose 6-phosphate <=> beta-D-fructofuranose 6-phosphate | c | 5.3.1.9 | - | -
Glucose-6-phosphate isomerase | beta-D-glucose 6-phosphate <=> beta-D-fructofuranose 6-phosphate | c | 5.3.1.9 | - | -
Phosphofructokinase 2 | ATP + beta-D-fructofuranose 6-phosphate => ADP + beta-D-fructofuranose 1,6-bisphosphate | c | 2.7.1.11 | - | -
Fructose-bisphosphate aldolase | beta-D-fructofuranose 1,6-bisphosphate <=> D-glyceraldehyde 3-phosphate + glycerone phosphate | c | 4.1.2.13 | - | -
Triosephosphate isomerase | glycerone phosphate <=> D-glyceraldehyde 3-phosphate | c | 5.3.1.1 | - | -
Glyceraldehyde-3-phosphate dehydrogenase 1 | D-glyceraldehyde 3-phosphate + NAD(+) + phosphate <=> 3-phospho-D-glyceroyl phosphate + NADH | c | 1.2.1.12 | - | -
Glyceraldehyde-3-phosphate dehydrogenase 2 | D-glyceraldehyde 3-phosphate + NAD(+) + phosphate <=> 3-phospho-D-glyceroyl phosphate + NADH | c | 1.2.1.12 | - | -
Glyceraldehyde-3-phosphate dehydrogenase 3 | D-glyceraldehyde 3-phosphate + NAD(+) + phosphate <=> 3-phospho-D-glyceroyl phosphate + NADH | c | 1.2.1.12 | - | -
Phosphoglycerate kinase | 3-phospho-D-glyceroyl phosphate + ADP <=> 3-phospho-D-glycerate + ATP | c | 2.7.2.3 | - | -
Phosphoglycerate mutase 1 | 3-phospho-D-glycerate <=> 2-phospho-D-glycerate | c | 5.4.2.1 | - | -
Phosphoglycerate mutase 2 | 3-phospho-D-glycerate <=> 2-phospho-D-glycerate | c | 5.4.2.1 | - | -
Phosphoglycerate mutase 3 | 3-phospho-D-glycerate <=> 2-phospho-D-glycerate | c | 5.4.2.1 | - | -
Enolase 1 | 2-phospho-D-glycerate <=> phosphoenolpyruvate | c | 4.2.1.11 | - | -
Enolase 2 | 2-phospho-D-glycerate <=> phosphoenolpyruvate | c | 4.2.1.11 | - | -
Enolase-related protein 1/2 | 2-phospho-D-glycerate <=> phosphoenolpyruvate | c | 4.2.1.11 | - | -
Enolase-related protein 1/2 | 2-phospho-D-glycerate <=> phosphoenolpyruvate | c | 4.2.1.11 | - | -
Enolase-related protein 1/2 | 2-phospho-D-glycerate <=> phosphoenolpyruvate | c | 4.2.1.11 | - | -
Pyruvate kinase 1 | ADP + phosphoenolpyruvate => ATP + pyruvate | c | 2.7.1.40 | - | -
Pyruvate kinase 2 | ADP + phosphoenolpyruvate => ATP + pyruvate | c | 2.7.1.40 | - | -
Phosphoglycerate mutase 1 | 3-phospho-D-glyceroyl phosphate <=> 2,3-bisphospho-D-glycerate | c | 5.4.2.1 | - | -
Phosphofructokinase 1 | ATP + beta-D-fructofuranose 6-phosphate => ADP + beta-D-fructofuranose 1,6-bisphosphate | c | 2.7.1.11 | - | -
Glucose-6-phosphate isomerase | alpha-D-glucose 6-phosphate <=> beta-D-glucose 6-phosphate | c | 5.3.1.9 | - | -
Glucokinase GLK1 | alpha-D-mannose + ATP => ADP + D-mannose 6-phosphate | c | 2.7.1.2 | - | -
Glucokinase GLK1 | ATP + beta-D-glucose => ADP + beta-D-glucose 6-phosphate | c | 2.7.1.2 | - | -
Hexokinase-1 | ATP + beta-D-glucose => ADP + alpha-D-glucose 6-phosphate | c | 2.7.1.1 | - | -
Hexokinase-1 | alpha-D-glucose + ATP => ADP + alpha-D-glucose 6-phosphate | c | 2.7.1.1 | - | -
Hexokinase-1 | alpha-D-mannose + ATP => ADP + D-mannose 6-phosphate | c | 2.7.1.1 | - | -
Hexokinase-1 | ATP + D-fructose => ADP + beta-D-fructofuranose 6-phosphate | c | 2.7.1.1 | - | -
Hexokinase-2 | ATP + beta-D-glucose => ADP + alpha-D-glucose 6-phosphate | c | 2.7.1.1 | - | -
Hexokinase-2 | alpha-D-glucose + ATP => ADP + alpha-D-glucose 6-phosphate | c | 2.7.1.1 | - | -
Hexokinase-2 | alpha-D-mannose + ATP => ADP + D-mannose 6-phosphate | c | 2.7.1.1 | - | -
Hexokinase-2 | ATP + D-fructose => ADP + beta-D-fructofuranose 6-phosphate | c | 2.7.1.1 | - | -
Phosphofructokinase 1 | ATP + D-tagatofuranose 6-phosphate => ADP + D-tagatofuranose 1,6-bisphosphate | c | 2.7.1.11 | - | -
Phosphofructokinase 1 | ATP + sedoheptulose 7-phosphate => ADP + sedoheptulose 1,7-bisphosphate | c | 2.7.1.11 | - | -
Pyruvate dehydrogenase E1 component subunit alpha, mitochondrial | CoA + NAD(+) + pyruvate => acetyl-CoA + CO2 + NADH | m | 1.2.4.1 | - | -